One subsystem of 1176.0 (lanl/friendlyNets), a genome-scale metabolic model of Aphanizomenon flos-aquae: 15 reactions and 15 genes.
The model file names no subsystems; reactions are grouped by the subsystem or pathway that their identifiers have in BiGG, VMH, KEGG or MetaCyc, so a group may be only a fragment of its pathway.

1. L-Tyrosine:2-oxoglutarate aminotransferase, EC 2.6.1.1, 2.6.1.5, 2.6.1.57
   2-Oxoglutarate + L-Tyrosine <=> L-Glutamate + p-hydroxyphenylpyruvate  (cytosol)
   Genes: MBD2277052.1 or MBD2280214.1 or MBD2280639.1 or MBD2280206.1

2. 4-Hydroxyphenylpyruvate:oxygen oxidoreductase (hydroxylating,decarboxylating), EC 1.13.11.27
   O2 + p-hydroxyphenylpyruvate => Homogentisate + CO2  (cytosol)
   Genes: MBD2278298.1

3. Chorismate hydroxymutase, EC 5.4.4.2, 5.4.99.6
   Chorismate <=> Isochorismate  (cytosol)
   Genes: MBD2277549.1 or MBD2277549.1

4. 2-succinyl-5-enolpyruvyl-6-hydroxy-3-cyclohexene-1-carboxylate synthase, EC 2.2.1.9
   Isochorismate + 2-Oxoglutarate + H+ => CO2 + 2-Succinyl-5-enolpyruvyl-6-hydroxy-3-cyclohexene-1-carboxylate  (cytosol)
   Genes: MBD2281015.1

5. 2-succinyl-6-hydroxy-2,4-cyclohexadiene-1-carboxylate synthase, EC 4.2.99.20
   2-Succinyl-5-enolpyruvyl-6-hydroxy-3-cyclohexene-1-carboxylate => SHCHC + Pyruvate  (cytosol)
   Genes: MBD2278359.1

6. (1R,6R)-6-hydroxy-2-succinylcyclohexa-2,4-diene-1-carboxylate hydrolyase (2-succinylbenzoate-forming), EC 4.2.1.113
   SHCHC => H2O + Succinylbenzoate  (cytosol)
   Genes: MBD2277551.1

7. O-Succinylbenzoate:CoA ligase (AMP-forming), EC 6.2.1.26
   Succinylbenzoate + ATP + CoA => PPi + AMP + H+ + Succinylbenzoyl-CoA  (cytosol)
   Genes: MBD2277552.1

8. 4-(2-carboxyphenyl)-4-oxobutanoyl-CoA dehydratase (cyclizing), EC 4.1.3.36
   H+ + Succinylbenzoyl-CoA => 1,4-Dihydroxy-2-naphthoyl-CoA + H2O  (cytosol)
   Genes: MBD2280629.1

9. rxn03396, EC 1.14.13.-
   2-Octaprenyl-6-methoxyphenol + NADPH + O2 => H2O + NADP + H+ + 2-Octaprenyl-6-methoxy-1,4-benzoquinone  (cytosol)
   Genes: MBD2280421.1

10. rxn03397_c0, EC 2.1.1.201
   2-Octaprenyl-6-methoxy-1,4-benzoquinone + S-Adenosyl-L-methionine => 2-Octaprenyl-3-methyl-6-methoxy-1,4-benzoquinone + S-Adenosyl-homocysteine + H+  (cytosol)
   Genes: MBD2279473.1

11. 2-Octaprenyl-3-methyl-6-methoxy-1,4-benzoquinone ,NADPH2:oxygen oxidoreductase, EC 1.14.13.-
   NADPH + O2 + H+ + 2-Octaprenyl-3-methyl-6-methoxy-1,4-benzoquinone => 2-Octaprenyl-3-methyl-5-hydroxy-6-methoxy-1,4-benzoquinone + H2O + NADP  (cytosol)

12. chorismate pyruvate-lyase (4-hydroxybenzoate-forming), EC 4.1.3.40
   Chorismate => Pyruvate + 4-Hydroxybenzoate  (cytosol)

13. solanesyl-diphosphate:4-hydroxybenzoate nonaprenyltransferase, EC 2.5.1.39
   4-Hydroxybenzoate + Solanesyl diphosphate => Nonaprenyl-4-hydroxybenzoate + PPi + H+  (cytosol)
   Genes: MBD2277639.1

14. all-trans-octaprenyl-diphosphate:4-hydroxybenzoate 3-octaprenyltransferase, EC 2.5.1.-, 2.5.1.39
   4-Hydroxybenzoate + Farnesylfarnesylgeraniol => 3-Octaprenyl-4-hydroxybenzoate + PPi + H+  (cytosol)
   Genes: MBD2277639.1

15. 3-octaprenyl-4-hydroxybenzoate carboxy-lyase, EC 4.1.1.-
   H+ + 3-Octaprenyl-4-hydroxybenzoate => 2-Octaprenylphenol + CO2  (cytosol)
   Genes: MBD2277870.1

Subsystem: Ubiquinone and other terpenoid-quinone biosynthesis